Reactions with no subsystem in an organism or community that the file does not name (part 281 of 453)
Subsystem of ATLASmodel_new (apachecolab/GEM-Generation-Pipeline), a genome-scale metabolic model of an organism or community that the file does not name. It holds 133845 reactions.

79363. R75709
   N-Acetyl-D-glucosamine + dUMP <=> N-Acetyl-D-glucosamine 6-phosphate + Deoxyuridine

79364. R75700
   N-Acetyl-D-glucosamine + (4S)-4-Hydroxy-5-phosphonooxypentane-2,3-dione <=> N-Acetyl-D-glucosamine 6-phosphate + (4S)-4,5-Dihydroxypentan-2,3-dione

79365. R75702
   N-Acetyl-D-glucosamine + 6-Phospho-D-gluconate <=> D-Gluconic acid + N-Acetyl-D-glucosamine 6-phosphate

79366. R75986
   GMP + D-Gluconic acid <=> 6-Phospho-D-gluconate + Guanosine

79367. R76063
   GMP + Calcium gluconate <=> D-Gluconic acid + 6-Phospho-D-gluconate + Guanosine

79368. R76097
   GMP + Copper gluconate <=> D-Gluconic acid + 6-Phospho-D-gluconate + Guanosine

79369. R76098
   GMP + Ferric gluconate <=> 2 D-Gluconic acid + 6-Phospho-D-gluconate + Guanosine

79370. R76138
   GMP + 6-Phospho-D-gluconate <=> GDP + D-Gluconic acid

79371. R76393
   Glycolate + 6-Phospho-D-gluconate <=> D-Gluconic acid + 2-Phosphoglycolate

79372. R76697
   Diacylglycerol + 6-Phospho-D-gluconate <=> D-Gluconic acid + Phosphatidate

79373. R77073
   Hydroxypyruvate + 6-Phospho-D-gluconate <=> D-Gluconic acid + 3-Phosphonooxypyruvate

79374. R77340
   5'-Phosphomononucleotide + D-Gluconic acid <=> 6-Phospho-D-gluconate + Nucleoside

79375. R77416
   5'-Phosphomononucleotide + Calcium gluconate <=> D-Gluconic acid + 6-Phospho-D-gluconate + Nucleoside

79376. R77450
   5'-Phosphomononucleotide + Copper gluconate <=> D-Gluconic acid + 6-Phospho-D-gluconate + Nucleoside

79377. R77451
   5'-Phosphomononucleotide + Ferric gluconate <=> 2 D-Gluconic acid + 6-Phospho-D-gluconate + Nucleoside

79378. R77491
   5'-Phosphomononucleotide + 6-Phospho-D-gluconate <=> D-Gluconic acid + NDP

79379. R77885
   3'-Phosphooligonucleotide + D-Gluconic acid <=> 6-Phospho-D-gluconate + 3'-Phosphopolynucleotide

79380. R77399
   5'-Phosphomononucleotide + 3'-Phosphopolynucleotide <=> 3'-Phosphooligonucleotide + Nucleoside

79381. R75748
   N-Acetyl-D-glucosamine + 3'-Phosphooligonucleotide <=> RNA + N-Acetyl-D-glucosamine 6-phosphate

79382. R75703
   N-Acetyl-D-glucosamine + 5'-Phosphooligonucleotide <=> N-Acetyl-D-glucosamine 6-phosphate + 5'-Phospho-DNA

79383. R75948
   GMP + Double-stranded DNA <=> DNA + Guanosine + 5'-Phospho-DNA

79384. R76139
   GMP + 5'-Phosphooligonucleotide <=> GDP + 5'-Phospho-DNA

79385. R76242
   GMP + 5'-Phospho-DNA <=> GDP + DNA

79386. R76484
   Glycolate + 5'-Phospho-DNA <=> DNA + 2-Phosphoglycolate

79387. R76806
   Diacylglycerol + Glucosylated DNA <=> DNA + 1,2-Diacyl-3-beta-D-galactosyl-sn-glycerol

79388. R76795
   Diacylglycerol + O-D-Mannosylprotein <=> Tropomyosin + 1,2-Diacyl-3-beta-D-galactosyl-sn-glycerol

79389. R76813
   Diacylglycerol + Cellotetraose <=> Polysaccharide + 1,2-Diacyl-3-beta-D-galactosyl-sn-glycerol

79390. R76814
   Diacylglycerol + Raucaffricine <=> Vomilenine + 1,2-Diacyl-3-beta-D-galactosyl-sn-glycerol

79391. R74361
   Glycerol + Raucaffricine <=> Vomilenine + 3-beta-D-Galactosyl-sn-glycerol

79392. R78615
   Cellobiose + Raucaffricine <=> Galactomannan + Vomilenine

79393. R78616
   Cellobiose + Raucaffricine <=> Panose + Vomilenine

79394. R82120
   Isomaltose + Raucaffricine <=> Vomilenine + Isomaltotriose

79395. R83610
   Pyridoxine + Raucaffricine <=> Vomilenine + 5'-O-beta-D-Glucosylpyridoxine

79396. R84033
   Sphingosine + Raucaffricine <=> Psychosine + Vomilenine

79397. R83863
   Sphingosine + 6-(alpha-D-Mannosyl)-beta-D-mannosyl-R <=> beta-D-Galactoside + Psychosine

79398. R83866
   Sphingosine + k-Strophanthin-beta <=> Psychosine + Cymarin

79399. R83869
   Sphingosine + Pelargonidin 3-O-sophoroside <=> Psychosine + Pelargonidin 3-O-glucoside

79400. R83870
   Sphingosine + Cyanidin 3-O-sophoroside <=> Psychosine + Chrysanthemin

79401. R83871
   Sphingosine + Delphinidin 3-O-sophoroside <=> Psychosine + Delphinidin 3-O-glucoside

79402. R83877
   Sphingosine + Kanokoside D <=> Psychosine + Patrinoside

79403. R83880
   Sphingosine + Timosaponin A-III <=> Psychosine + Asparagoside A

79404. R83881
   Sphingosine + Akeboside Std <=> Psychosine + Hederagenin 3-O-arabinoside

79405. R83886
   Sphingosine + Genipin 1-beta-gentiobioside <=> Psychosine + Geniposide

79406. R83888
   Sphingosine + trans-Crocetin (beta-D-glucosyl) (beta-D-gentibiosyl) ester <=> Psychosine + Bis(beta-D-glucosyl) crocetin

79407. R83890
   Sphingosine + Chikusetsusaponin III <=> Psychosine + Chikusetsusaponin Ia

79408. R82061
   Isomaltose + Chikusetsusaponin III <=> Isomaltotriose + Chikusetsusaponin Ia

79409. R83454
   Pyridoxine + Chikusetsusaponin III <=> 5'-O-beta-D-Glucosylpyridoxine + Chikusetsusaponin Ia

79410. R87601
   Zeatin + Chikusetsusaponin III <=> O-beta-D-Glucosylzeatin + Chikusetsusaponin Ia

79411. R88457
   Mannitol + Chikusetsusaponin III <=> Melibiitol + Chikusetsusaponin Ia

79412. R89344
   Polysaccharide + Chikusetsusaponin III <=> Glycogen + Chikusetsusaponin Ia

79413. R90755
   Raffinose + Chikusetsusaponin III <=> Stachyose + Chikusetsusaponin Ia

79414. R78325
   Cellobiose + Raffinose <=> D-Glucose + Stachyose

79415. R78332
   Cellobiose + Stachyose <=> D-Glucose + Verbascose

79416. R75825
   N-Acetyl-D-glucosamine + alpha-D-Glucose 3-phosphate <=> D-Glucose + N-Acetyl-D-glucosamine 6-phosphate

79417. R76278
   GMP + alpha-D-Glucose 3-phosphate <=> D-Glucose + GDP

79418. R76518
   Glycolate + alpha-D-Glucose 3-phosphate <=> D-Glucose + 2-Phosphoglycolate

79419. R76739
   Diacylglycerol + CDP-glucose <=> D-Glucose + CDP-diacylglycerol

79420. R76787
   Diacylglycerol + CDP-ribitol <=> CDP-diacylglycerol + Xylitol

79421. R79005
   Ethanolamine + CDP-diacylglycerol <=> Diacylglycerol + CDP-ethanolamine

79422. R76627
   Diacylglycerol + Genipin 1-beta-gentiobioside <=> Digalactosyl-diacylglycerol + Genipin

79423. R76836
   Diacylglycerol + alpha-D-Glucosyl-1,6-alpha-D-glucosyl-1,6-alpha-D-glucosyl-1,3-1-O-alkyl-2-O-acylglycerol <=> Digalactosyl-diacylglycerol + Galactosyl-1-alkyl-2-acylglycerol

79424. R75794
   N-Acetyl-D-glucosamine + alpha-D-Glucosyl-1,6-alpha-D-glucosyl-1,6-alpha-D-glucosyl-1,3-1-O-alkyl-2-O-acylglycerol <=> alpha-D-Galactosyl-N-acetyllactosamine + Galactosyl-1-alkyl-2-acylglycerol

79425. R78183
   Glycogen + 1-Alkyl-2-acylglycerol <=> Panose + Galactosyl-1-alkyl-2-acylglycerol

79426. R78184
   Glycogen + 1-Alkyl-2-acylglycerol <=> Polysaccharide + Galactosyl-1-alkyl-2-acylglycerol

79427. R78342
   Cellobiose + 1-Alkyl-2-acylglycerol <=> D-Glucose + Galactosyl-1-alkyl-2-acylglycerol

79428. R78490
   Cellobiose + Galactosyl-1-alkyl-2-acylglycerol <=> Galactomannan + 1-Alkyl-2-acylglycerol

79429. R75858
   N-Acetyl-D-glucosamine + 2-Acyl-1-alkyl-sn-glycero-3-phosphate <=> N-Acetyl-D-glucosamine 6-phosphate + 1-Alkyl-2-acylglycerol

79430. R76041
   GMP + 1-Alkyl-2-acylglycerol <=> Guanosine + 2-Acyl-1-alkyl-sn-glycero-3-phosphate

79431. R75920
   GMP + dAMP <=> dADP + Guanosine

79432. R76200
   GMP + dADP <=> GTP + Deoxyadenosine

79433. R75706
   N-Acetyl-D-glucosamine + dAMP <=> N-Acetyl-D-glucosamine 6-phosphate + Deoxyadenosine

79434. R75704
   N-Acetyl-D-glucosamine + D-Glucosamine 6-phosphate <=> D-Glucosamine + N-Acetyl-D-glucosamine 6-phosphate

79435. R75823
   N-Acetyl-D-glucosamine + D-Galactosamine 1-phosphate <=> D-Glucosamine + N-Acetyl-D-glucosamine 6-phosphate

79436. R75931
   GMP + D-Glucosamine <=> D-Glucosamine 6-phosphate + Guanosine

79437. R76140
   GMP + D-Glucosamine 6-phosphate <=> GDP + D-Glucosamine

79438. R76275
   GMP + D-Galactosamine 1-phosphate <=> GDP + D-Glucosamine

79439. R76395
   Glycolate + D-Glucosamine 6-phosphate <=> D-Glucosamine + 2-Phosphoglycolate

79440. R76516
   Glycolate + D-Galactosamine 1-phosphate <=> D-Glucosamine + 2-Phosphoglycolate

79441. R76699
   Diacylglycerol + D-Glucosamine 6-phosphate <=> D-Glucosamine + Phosphatidate

79442. R76875
   Diacylglycerol + D-Galactosamine 1-phosphate <=> D-Glucosamine + Phosphatidate

79443. R77075
   Hydroxypyruvate + D-Glucosamine 6-phosphate <=> D-Glucosamine + 3-Phosphonooxypyruvate

79444. R77071
   Hydroxypyruvate + (4S)-4-Hydroxy-5-phosphonooxypentane-2,3-dione <=> 3-Phosphonooxypyruvate + (4S)-4,5-Dihydroxypentan-2,3-dione

79445. R77074
   Hydroxypyruvate + 5'-Phosphooligonucleotide <=> 5'-Phospho-DNA + 3-Phosphonooxypyruvate

79446. R76394
   Glycolate + 5'-Phosphooligonucleotide <=> 2-Phosphoglycolate + 5'-Phospho-DNA

79447. R76698
   Diacylglycerol + 5'-Phosphooligonucleotide <=> Phosphatidate + 5'-Phospho-DNA

79448. R77304
   5'-Phosphomononucleotide + Double-stranded DNA <=> DNA + Nucleoside + 5'-Phospho-DNA

79449. R77492
   5'-Phosphomononucleotide + 5'-Phosphooligonucleotide <=> NDP + 5'-Phospho-DNA

79450. R77595
   5'-Phosphomononucleotide + 5'-Phospho-DNA <=> DNA + NDP

79451. R77810
   3'-Phosphooligonucleotide + Double-stranded DNA <=> DNA + 5'-Phospho-DNA + 3'-Phosphopolynucleotide

79452. R77811
   3'-Phosphooligonucleotide + Double-stranded DNA <=> DNA + RNA + 5'-Phospho-DNA

79453. R78500
   Cellobiose + 5'-Phosphooligonucleotide <=> 5'-Phospho-DNA + Maltose 6'-phosphate

79454. R78948
   Ethanolamine + 5'-Phosphooligonucleotide <=> Ethanolamine phosphate + 5'-Phospho-DNA

79455. R79051
   Ethanolamine + 5'-Phospho-DNA <=> DNA + Ethanolamine phosphate

79456. R77864
   3'-Phosphooligonucleotide + Ethanolamine <=> RNA + Ethanolamine phosphate

79457. R78906
   Ethanolamine + 3-Dehydro-L-gulonate 6-phosphate <=> Ethanolamine phosphate + 3-Dehydro-L-gulonate

79458. R78908
   Ethanolamine + L-Ascorbate 6-phosphate <=> Ascorbate + Ethanolamine phosphate

79459. R78909
   Ethanolamine + (9S,10S)-10-Hydroxy-9-(phosphonooxy)octadecanoate <=> Ethanolamine phosphate + (9R,10R)-Dihydroxyoctadecanoic acid

79460. R78910
   Ethanolamine + Sucrose 6-phosphate <=> Sucrose + Ethanolamine phosphate

79461. R78917
   Ethanolamine + 2-O-(6-Phospho-alpha-mannosyl)-D-glycerate <=> Ethanolamine phosphate + 2(alpha-D-Mannosyl)-D-glycerate

79462. R78927
   Ethanolamine + 4-O-Phospho-alpha-Kdo-(2->6)-lipid IVA <=> Ethanolamine phosphate + 3-Deoxy-D-manno-octulosonyl-lipid IV(A)

79463. R78931
   Ethanolamine + 3-Dehydro-D-glucose 6-phosphate <=> Ethanolamine phosphate + 3-Keto-beta-D-galactose

79464. R78932
   Ethanolamine + Phospho-anandamide <=> Ethanolamine phosphate + Anandamide

79465. R78933
   Ethanolamine + alpha-Maltose 1-phosphate <=> Cellobiose + Ethanolamine phosphate

79466. R78151
   Glycogen + Cellobiose <=> Panose + Galactomannan

79467. R78127
   Glycogen + 26-Deglucoprotodioscin <=> Panose + Protodioscin

79468. R78129
   Glycogen + Cyanidin 3-O-(beta-D-xylosyl-(1->2)-beta-D-galactoside) <=> Panose + Cyanidin 3-O-(6''-glucosyl-2''-xylosylgalactoside)

79469. R78136
   Glycogen + Zeatin <=> Panose + O-beta-D-Glucosylzeatin

79470. R78137
   Glycogen + Zeatin <=> Polysaccharide + O-beta-D-Glucosylzeatin

79471. R78319
   Cellobiose + Zeatin <=> D-Glucose + O-beta-D-Glucosylzeatin

79472. R82033
   Isomaltose + Zeatin <=> D-Glucose + O-beta-D-Glucosylzeatin

79473. R83822
   Amylopectin + Zeatin <=> Glycogen + O-beta-D-Glucosylzeatin

79474. R78112
   Glycogen + Boivinide A <=> Polysaccharide + Thevetin A

79475. R78114
   Glycogen + trans-Crocetin (beta-D-glucosyl) (beta-D-gentibiosyl) ester <=> Polysaccharide + Crocin

79476. R78124
   Glycogen + Bis(beta-D-glucosyl) crocetin <=> Polysaccharide + trans-Crocetin (beta-D-glucosyl) (beta-D-gentibiosyl) ester

79477. R78308
   Cellobiose + trans-Crocetin (beta-D-glucosyl) (beta-D-gentibiosyl) ester <=> D-Glucose + Crocin

79478. R76878
   Diacylglycerol + alpha-D-Glucose 3-phosphate <=> D-Glucose + Phosphatidate

79479. R76994
   Diacylglycerol + Sophorose <=> D-Glucose + 1,2-Diacyl-3-beta-D-galactosyl-sn-glycerol

79480. R76821
   Diacylglycerol + Maltohexaose <=> 1,2-Diacyl-3-beta-D-galactosyl-sn-glycerol + Cellopentaose

79481. R76824
   Diacylglycerol + Glucomannan longer by one mannose unit <=> Glucomannan + 1,2-Diacyl-3-beta-D-galactosyl-sn-glycerol

79482. R74368
   Glycerol + Glucomannan longer by one mannose unit <=> Glucomannan + 3-beta-D-Galactosyl-sn-glycerol

79483. R74480
   Glycerol + Cellopentaose <=> Glucomannan + 3-beta-D-Galactosyl-sn-glycerol

79484. R76980
   Diacylglycerol + Cellopentaose <=> Glucomannan + 1,2-Diacyl-3-beta-D-galactosyl-sn-glycerol

79485. R78601
   Cellobiose + Glucomannan <=> Polysaccharide + Galactomannan

79486. R78128
   Glycogen + 26-Deglucoprotodioscin <=> Polysaccharide + Protodioscin

79487. R78130
   Glycogen + Cyanidin 3-O-(beta-D-xylosyl-(1->2)-beta-D-galactoside) <=> Polysaccharide + Cyanidin 3-O-(6''-glucosyl-2''-xylosylgalactoside)

79488. R78134
   Glycogen + 26-Desgluco-avenacoside B <=> Polysaccharide + Avenacoside B

79489. R78135
   Glycogen + all-trans-Undecaprenyl phosphate <=> Polysaccharide + beta-D-Glucosyl-1-phosphoundecaprenol

79490. R82032
   Isomaltose + all-trans-Undecaprenyl phosphate <=> D-Glucose + beta-D-Glucosyl-1-phosphoundecaprenol

79491. R77189
   Hydroxypyruvate + alpha-D-Glucose 3-phosphate <=> D-Glucose + 3-Phosphonooxypyruvate

79492. R77076
   Hydroxypyruvate + D-Fructose 1,6-bisphosphate <=> D-Fructose 1-phosphate + 3-Phosphonooxypyruvate

79493. R77077
   Hydroxypyruvate + dAMP <=> Deoxyadenosine + 3-Phosphonooxypyruvate

79494. R77078
   Hydroxypyruvate + dGMP <=> Deoxyguanosine + 3-Phosphonooxypyruvate

79495. R77079
   Hydroxypyruvate + dTMP <=> Thymidine + 3-Phosphonooxypyruvate

79496. R75708
   N-Acetyl-D-glucosamine + dTMP <=> Thymidine + N-Acetyl-D-glucosamine 6-phosphate

79497. R75982
   GMP + Thymidine <=> dTMP + Guanosine

79498. R75924
   GMP + dTMP <=> dTDP + Guanosine

79499. R76146
   GMP + dTDP <=> GTP + Thymidine

79500. R76147
   GMP + dTMP <=> GDP + Thymidine

79501. R76400
   Glycolate + dTMP <=> Thymidine + 2-Phosphoglycolate

79502. R76704
   Diacylglycerol + dTDP <=> Thymidine + 1,2-Diacyl-sn-glycerol 3-diphosphate

79503. R76702
   Diacylglycerol + dGDP <=> Deoxyguanosine + 1,2-Diacyl-sn-glycerol 3-diphosphate

79504. R76709
   Diacylglycerol + NDP <=> Nucleoside + 1,2-Diacyl-sn-glycerol 3-diphosphate

79505. R76743
   Diacylglycerol + Guanosine 3',5'-bis(diphosphate) <=> GDP + 1,2-Diacyl-sn-glycerol 3-diphosphate

79506. R76745
   Diacylglycerol + XDP <=> Xanthosine + 1,2-Diacyl-sn-glycerol 3-diphosphate

79507. R76182
   GMP + XDP <=> GTP + Xanthosine

79508. R76208
   GMP + Xanthosine 5'-phosphate <=> GDP + Xanthosine

79509. R76453
   Glycolate + Xanthosine 5'-phosphate <=> 2-Phosphoglycolate + Xanthosine

79510. R76775
   Diacylglycerol + Xanthosine 5'-phosphate <=> Phosphatidate + Xanthosine

79511. R77127
   Hydroxypyruvate + Xanthosine 5'-phosphate <=> Xanthosine + 3-Phosphonooxypyruvate

79512. R77379
   5'-Phosphomononucleotide + Xanthosine <=> Xanthosine 5'-phosphate + Nucleoside

79513. R75998
   GMP + Xanthosine 5'-phosphate <=> Guanosine + XDP

79514. R75966
   GMP + XDP <=> Guanosine + XTP

79515. R75922
   GMP + dGMP <=> dGDP + Guanosine

79516. R75071
   D-Ribose + dGDP <=> Deoxyguanosine + D-Ribose 5-diphosphate

79517. R75446
   IMP + dGDP <=> ITP + Deoxyguanosine

79518. R75707
   N-Acetyl-D-glucosamine + dGMP <=> Deoxyguanosine + N-Acetyl-D-glucosamine 6-phosphate

79519. R75932
   GMP + Deoxyguanosine <=> dGMP + Guanosine

79520. R76145
   GMP + dGMP <=> GDP + Deoxyguanosine

79521. R76144
   GMP + dGDP <=> GTP + Deoxyguanosine

79522. R76399
   Glycolate + dGMP <=> Deoxyguanosine + 2-Phosphoglycolate

79523. R76703
   Diacylglycerol + dGMP <=> Deoxyguanosine + Phosphatidate

79524. R77288
   5'-Phosphomononucleotide + Deoxyguanosine <=> dGMP + Nucleoside

79525. R77280
   5'-Phosphomononucleotide + dGMP <=> dGDP + Nucleoside

79526. R77497
   5'-Phosphomononucleotide + dGDP <=> Nucleoside triphosphate + Deoxyguanosine

79527. R77483
   5'-Phosphomononucleotide + N7-Methylguanosine 5'-diphosphate <=> Nucleoside triphosphate + N7-Methylguanosine

79528. R76895
   Diacylglycerol + 7-Methylguanosine 5'-phosphate <=> Phosphatidate + N7-Methylguanosine

79529. R77200
   Hydroxypyruvate + 7-Methylguanosine 5'-phosphate <=> 3-Phosphonooxypyruvate + N7-Methylguanosine

79530. R77268
   5'-Phosphomononucleotide + N7-Methylguanosine <=> Nucleoside + 7-Methylguanosine 5'-phosphate

79531. R77409
   5'-Phosphomononucleotide + 7-Methylguanosine 5'-phosphate <=> Nucleoside + N7-Methylguanosine 5'-diphosphate

79532. R78023
   3'-Phosphooligonucleotide + 7-Methylguanosine 5'-phosphate <=> 3'-Phosphopolynucleotide + N7-Methylguanosine 5'-diphosphate

79533. R78024
   3'-Phosphooligonucleotide + 7-Methylguanosine 5'-phosphate <=> RNA + N7-Methylguanosine 5'-diphosphate

79534. R79734
   3-Phospho-D-glycerate + 7-Methylguanosine 5'-phosphate <=> D-Glycerate + N7-Methylguanosine 5'-diphosphate

79535. R80131
   D-Ribulose 5-phosphate + 7-Methylguanosine 5'-phosphate <=> Ribulose + N7-Methylguanosine 5'-diphosphate

79536. R80592
   dADP + N7-Methylguanosine <=> Deoxyadenosine + N7-Methylguanosine 5'-diphosphate

79537. R80982
   Thymidine + N7-Methylguanosine 5'-diphosphate <=> dTDP + N7-Methylguanosine

79538. R77644
   5'-Phosphomononucleotide + 7-Methylguanosine 5'-phosphate <=> NDP + N7-Methylguanosine

79539. R77735
   3'-Phosphooligonucleotide + N7-Methylguanosine <=> 3'-Phosphopolynucleotide + 7-Methylguanosine 5'-phosphate

79540. R77547
   5'-Phosphomononucleotide + 3'-Phosphooligonucleotide <=> NDP + 3'-Phosphopolynucleotide

79541. R77620
   5'-Phosphomononucleotide + 3'-Phosphopolynucleotide <=> tRNA + NDP

79542. R75074
   D-Ribose + NDP <=> Nucleoside + D-Ribose 5-diphosphate

79543. R74353
   Glycerol + 3'-Ribonucleotide <=> sn-Glycerol 3-phosphate + Nucleoside

79544. R74391
   Glycerol + Nucleoside 2'-phosphate <=> sn-Glycerol 3-phosphate + Nucleoside

79545. R75146
   D-Ribose + Nucleoside 2'-phosphate <=> D-Ribose 5-phosphate + Nucleoside

79546. R75128
   D-Ribose + Dihydrostreptomycin 6,3''-bis-phosphate <=> D-Ribose 5-phosphate + Dihydrostreptomycin 3''-phosphate

79547. R75131
   D-Ribose + Uridine 2'-phosphate <=> D-Ribose 5-phosphate + Uridine

79548. R75133
   D-Ribose + Cytidine 2'-phosphate <=> D-Ribose 5-phosphate + Cytidine

79549. R75147
   D-Ribose + Streptamine 4-phosphate <=> D-Ribose 5-phosphate + Streptamine

79550. R75151
   D-Ribose + 3-(ADP)-2-phosphoglycerate <=> D-Ribose 5-phosphate + 3-(ADP)-glycerate

79551. R75152
   D-Ribose + Streptomycin 3''-phosphate <=> D-Ribose 5-phosphate + Streptomycin

79552. R75159
   D-Ribose + Adenosine 2',5'-bisphosphate <=> AMP + D-Ribose 5-phosphate

79553. R75164
   D-Ribose + Dihydrostreptomycin 3''-phosphate <=> D-Ribose 5-phosphate + Dihydrostreptomycin

79554. R75173
   D-Ribose + 3'-Deoxydihydrostreptomycin 3''-phosphate <=> D-Ribose 5-phosphate + 3'-Deoxydihydrostreptomycin

79555. R75177
   D-Ribose + 3'-CMP <=> D-Ribose 5-phosphate + Cytidine

79556. R75179
   D-Ribose + Phosphatidylinositol-3,4,5-trisphosphate <=> D-Ribose 5-phosphate + 1-Phosphatidyl-1D-myo-inositol 3,5-bisphosphate

79557. R75184
   D-Ribose + N1-Amidinostreptamine 6-phosphate <=> D-Ribose 5-phosphate + 1D-1-Guanidino-3-amino-1,3-dideoxy-scyllo-inositol

79558. R75186
   D-Ribose + 1-Phosphatidyl-1D-myo-inositol 3,5-bisphosphate <=> D-Ribose 5-phosphate + 1-Phosphatidyl-1D-myo-inositol 3-phosphate

79559. R75189
   D-Ribose + Nicotinic acid adenine dinucleotide phosphate <=> D-Ribose 5-phosphate + Deamino-NAD+

79560. R75731
   N-Acetyl-D-glucosamine + D-Ribose 1,5-bisphosphate <=> D-Ribose 5-phosphate + N-Acetyl-D-glucosamine 6-phosphate

79561. R76174
   GMP + D-Ribose 1,5-bisphosphate <=> GDP + D-Ribose 5-phosphate

79562. R76424
   Glycolate + D-Ribose 1,5-bisphosphate <=> D-Ribose 5-phosphate + 2-Phosphoglycolate

79563. R76735
   Diacylglycerol + D-Ribose 1,5-bisphosphate <=> D-Ribose 5-phosphate + Phosphatidate

79564. R77100
   Hydroxypyruvate + D-Ribose 1,5-bisphosphate <=> D-Ribose 5-phosphate + 3-Phosphonooxypyruvate

79565. R77526
   5'-Phosphomononucleotide + D-Ribose 1,5-bisphosphate <=> D-Ribose 5-phosphate + NDP

79566. R78539
   Cellobiose + D-Ribose 1,5-bisphosphate <=> D-Ribose 5-phosphate + Maltose 6'-phosphate

79567. R78981
   Ethanolamine + D-Ribose 1,5-bisphosphate <=> D-Ribose 5-phosphate + Ethanolamine phosphate

79568. R79296
   N-Acylsphingosine + D-Ribose 1,5-bisphosphate <=> D-Ribose 5-phosphate + Ceramide 1-phosphate

79569. R80693
   dADP + D-Ribose 1,5-bisphosphate <=> D-Ribose 5-phosphate + dATP

79570. R80861
   Adenosine + D-Ribose 1,5-bisphosphate <=> AMP + D-Ribose 5-phosphate

79571. R81021
   Thymidine + D-Ribose 1,5-bisphosphate <=> D-Ribose 5-phosphate + dTMP

79572. R81449
   dCMP + D-Ribose 1,5-bisphosphate <=> D-Ribose 5-phosphate + dCDP

79573. R81671
   L-Sorbose + D-Ribose 1,5-bisphosphate <=> D-Ribose 5-phosphate + Fructose 1-phosphate(pyranose)

79574. R81882
   Pyridoxal + D-Ribose 1,5-bisphosphate <=> Pyridoxal phosphate + D-Ribose 5-phosphate

79575. R82227
   Riboflavin + D-Ribose 1,5-bisphosphate <=> FMN + D-Ribose 5-phosphate

79576. R82359
   D-Gluconic acid + D-Ribose 1,5-bisphosphate <=> D-Ribose 5-phosphate + 6-Phospho-D-gluconate

79577. R82517
   D-Glycerate + D-Ribose 1,5-bisphosphate <=> D-Ribose 5-phosphate + 3-Phospho-D-glycerate

79578. R82651
   L-Homoserine + D-Ribose 1,5-bisphosphate <=> D-Ribose 5-phosphate + O-Phospho-L-homoserine

79579. R82850
   N-Acetylneuraminate + D-Ribose 1,5-bisphosphate <=> D-Ribose 5-phosphate + N-Acetylneuraminate 9-phosphate

79580. R83018
   Inosine + D-Ribose 1,5-bisphosphate <=> D-Ribose 5-phosphate + IMP

79581. R83120
   Uridine + D-Ribose 1,5-bisphosphate <=> UMP + D-Ribose 5-phosphate

79582. R72772
   UMP + Guanosine 3',5'-bis(diphosphate) <=> GDP + UTP

79583. R64601
   UDP + Kanosamine 6-phosphate <=> UTP + Kanosamine

79584. R77043
   UDP-glucuronate + Tricalcium phosphate <=> Orthophosphate + UTP + D-Glucuronate

79585. R75797
   N-Acetyl-D-glucosamine + 1-Phospho-alpha-D-galacturonate <=> D-Glucuronate + N-Acetyl-D-glucosamine 6-phosphate

79586. R76249
   GMP + 1-Phospho-alpha-D-galacturonate <=> GDP + D-Glucuronate

79587. R76490
   Glycolate + 1-Phospho-alpha-D-galacturonate <=> D-Glucuronate + 2-Phosphoglycolate

79588. R76573
   Glycolate + Estrone glucuronide <=> D-Glucuronate + Estra-1,3,5-(10)-trien-17-one-3-oxyacetic acid

79589. R76843
   Diacylglycerol + 1-Phospho-alpha-D-galacturonate <=> D-Glucuronate + Phosphatidate

79590. R77161
   Hydroxypyruvate + 1-Phospho-alpha-D-galacturonate <=> D-Glucuronate + 3-Phosphonooxypyruvate

79591. R77602
   5'-Phosphomononucleotide + 1-Phospho-alpha-D-galacturonate <=> D-Glucuronate + NDP

79592. R78259
   Glycerone + 1-Phospho-alpha-D-galacturonate <=> Glycerone phosphate + D-Glucuronate

79593. R78238
   Glycerone + 1D-myo-Inositol 1,3,4,5,6-pentakisphosphate <=> Glycerone phosphate + 1D-myo-Inositol 1,3,4,5-tetrakisphosphate

79594. R78239
   Glycerone + 1D-myo-Inositol 1,3,4,5,6-pentakisphosphate <=> Glycerone phosphate + 1D-myo-Inositol 1,3,4,6-tetrakisphosphate

79595. R78240
   Glycerone + 1D-myo-Inositol 1,3,4,5,6-pentakisphosphate <=> Glycerone phosphate + 1D-myo-Inositol 3,4,5,6-tetrakisphosphate

79596. R78241
   Glycerone + Myosin heavy-chain phosphate <=> Glycerone phosphate + Myosin heavy chain

79597. R78242
   Glycerone + 1D-myo-Inositol 3,4,5,6-tetrakisphosphate <=> Glycerone phosphate + 1D-myo-Inositol 1,3,4-trisphosphate

79598. R78243
   Glycerone + Adenosine 2'-phosphate <=> Glycerone phosphate + Adenosine

79599. R78244
   Glycerone + Phytic acid <=> Glycerone phosphate + 1D-myo-Inositol 1,3,4,5,6-pentakisphosphate

79600. R78245
   Glycerone + Deoxynucleoside 3'-phosphate <=> Glycerone phosphate + Deoxynucleoside

79601. R78246
   Glycerone + 3'-Deoxydihydrostreptomycin 6-phosphate <=> Glycerone phosphate + 3'-Deoxydihydrostreptomycin

79602. R78247
   Glycerone + 1D-myo-Inositol 1,3,4,5-tetrakisphosphate <=> Glycerone phosphate + 1D-myo-Inositol 1,3,4-trisphosphate

79603. R78248
   Glycerone + 1D-myo-Inositol 1,3,4-trisphosphate <=> Glycerone phosphate + 1D-myo-Inositol 1,4-bisphosphate

79604. R75774
   N-Acetyl-D-glucosamine + 1D-myo-Inositol 1,3,4-trisphosphate <=> N-Acetyl-D-glucosamine 6-phosphate + 1D-myo-Inositol 1,4-bisphosphate

79605. R76224
   GMP + 1D-myo-Inositol 1,3,4-trisphosphate <=> GDP + 1D-myo-Inositol 1,4-bisphosphate

79606. R76467
   Glycolate + 1D-myo-Inositol 1,3,4-trisphosphate <=> 2-Phosphoglycolate + 1D-myo-Inositol 1,4-bisphosphate

79607. R76799
   Diacylglycerol + 1D-myo-Inositol 1,3,4-trisphosphate <=> Phosphatidate + 1D-myo-Inositol 1,4-bisphosphate

79608. R77141
   Hydroxypyruvate + 1D-myo-Inositol 1,3,4-trisphosphate <=> 1D-myo-Inositol 1,4-bisphosphate + 3-Phosphonooxypyruvate

79609. R77575
   5'-Phosphomononucleotide + 1D-myo-Inositol 1,3,4-trisphosphate <=> NDP + 1D-myo-Inositol 1,4-bisphosphate

79610. R78595
   Cellobiose + 1D-myo-Inositol 1,3,4-trisphosphate <=> 1D-myo-Inositol 1,4-bisphosphate + Maltose 6'-phosphate

79611. R79032
   Ethanolamine + 1D-myo-Inositol 1,3,4-trisphosphate <=> Ethanolamine phosphate + 1D-myo-Inositol 1,4-bisphosphate

79612. R79346
   N-Acylsphingosine + 1D-myo-Inositol 1,3,4-trisphosphate <=> 1D-myo-Inositol 1,4-bisphosphate + Ceramide 1-phosphate

79613. R79873
   D-Glucono-1,5-lactone + 1D-myo-Inositol 1,3,4-trisphosphate <=> 1D-myo-Inositol 1,4-bisphosphate + D-Glucono-1,5-lactone 6-phosphate

79614. R80474
   2-Dehydro-3-deoxy-D-gluconate + 1D-myo-Inositol 1,3,4-trisphosphate <=> 1D-myo-Inositol 1,4-bisphosphate + 2-Dehydro-3-deoxy-6-phospho-D-galactonate

79615. R80696
   dADP + 1D-myo-Inositol 1,4-bisphosphate <=> dATP + Inositol 1-phosphate

79616. R80754
   dADP + D-myo-Inositol 1,3-bisphosphate <=> dATP + Inositol 1-phosphate

79617. R80755
   dADP + D-myo-Inositol 3,4-bisphosphate <=> dATP + Inositol 1-phosphate

79618. R80858
   Adenosine + Inositol 1-phosphate <=> AMP + myo-Inositol

79619. R81012
   Thymidine + Inositol 1-phosphate <=> myo-Inositol + dTMP

79620. R81436
   dCMP + Inositol 1-phosphate <=> myo-Inositol + dCDP

79621. R81659
   L-Sorbose + Inositol 1-phosphate <=> myo-Inositol + Fructose 1-phosphate(pyranose)

79622. R81870
   Pyridoxal + Inositol 1-phosphate <=> Pyridoxal phosphate + myo-Inositol

79623. R82114
   Isomaltose + alpha-D-Galactosyl-(1->3)-1D-myo-inositol <=> myo-Inositol + Isomaltotriose

79624. R82224
   Riboflavin + Inositol 1-phosphate <=> FMN + myo-Inositol

79625. R82350
   D-Gluconic acid + Inositol 1-phosphate <=> myo-Inositol + 6-Phospho-D-gluconate

79626. R82514
   D-Glycerate + Inositol 1-phosphate <=> myo-Inositol + 3-Phospho-D-glycerate

79627. R82643
   L-Homoserine + Inositol 1-phosphate <=> myo-Inositol + O-Phospho-L-homoserine

79628. R82842
   N-Acetylneuraminate + Inositol 1-phosphate <=> myo-Inositol + N-Acetylneuraminate 9-phosphate

79629. R83015
   Inosine + Inositol 1-phosphate <=> IMP + myo-Inositol

79630. R75394
   IMP + 5-Fluorodeoxyuridine <=> Inosine + 5-Fluorodeoxyuridine monophosphate

79631. R75395
   IMP + (4S)-4,5-Dihydroxypentan-2,3-dione <=> Inosine + (4S)-4-Hydroxy-5-phosphonooxypentane-2,3-dione

79632. R76094
   GMP + (4S)-4,5-Dihydroxypentan-2,3-dione <=> Guanosine + (4S)-4-Hydroxy-5-phosphonooxypentane-2,3-dione

79633. R76136
   GMP + (4S)-4-Hydroxy-5-phosphonooxypentane-2,3-dione <=> GDP + (4S)-4,5-Dihydroxypentan-2,3-dione

79634. R76391
   Glycolate + (4S)-4-Hydroxy-5-phosphonooxypentane-2,3-dione <=> 2-Phosphoglycolate + (4S)-4,5-Dihydroxypentan-2,3-dione

79635. R75929
   GMP + Glycolate <=> Guanosine + 2-Phosphoglycolate

79636. R75925
   GMP + dUMP <=> Guanosine + dUDP

79637. R75968
   GMP + dUDP <=> Guanosine + dUTP

79638. R75926
   GMP + Deoxyuridine <=> dUMP + Guanosine

79639. R76148
   GMP + dUMP <=> GDP + Deoxyuridine

79640. R76184
   GMP + dUDP <=> GTP + Deoxyuridine

79641. R76401
   Glycolate + dUMP <=> Deoxyuridine + 2-Phosphoglycolate

79642. R76706
   Diacylglycerol + dUMP <=> Phosphatidate + Deoxyuridine

79643. R76653
   Diacylglycerol + 4-O-Phospho-alpha-Kdo-(2->6)-lipid IVA <=> Phosphatidate + 3-Deoxy-D-manno-octulosonyl-lipid IV(A)

79644. R76665
   Diacylglycerol + 3-Dehydro-D-glucose 6-phosphate <=> Phosphatidate + 3-Keto-beta-D-galactose

79645. R76666
   Diacylglycerol + Phospho-anandamide <=> Phosphatidate + Anandamide

79646. R76670
   Diacylglycerol + UDP-N-acetyl-alpha-D-glucosamine 3'-phosphate <=> UDP-N-acetyl-alpha-D-glucosamine|UDP-N-acetyl-D-glucosamine|UDP-N-acetylglucosamine| + Phosphatidate

79647. R76694
   Diacylglycerol + (4S)-4-Hydroxy-5-phosphonooxypentane-2,3-dione <=> Phosphatidate + (4S)-4,5-Dihydroxypentan-2,3-dione

79648. R76700
   Diacylglycerol + D-Fructose 1,6-bisphosphate <=> Phosphatidate + D-Fructose 1-phosphate

79649. R76701
   Diacylglycerol + dAMP <=> Phosphatidate + Deoxyadenosine

79650. R76705
   Diacylglycerol + dTMP <=> Thymidine + Phosphatidate

79651. R77042
   UDP-glucuronate + Thymidine <=> Uridine + dTDP-D-galacturonate

79652. R81035
   Thymidine + GDP-D-mannuronate <=> Guanosine + dTDP-D-galacturonate

79653. R111888
   dTDP-D-galacturonate + Tricalcium phosphate <=> Orthophosphate + D-Glucuronate + dTTP

79654. R78648
   Cellobiose + 1-Phospho-alpha-D-galacturonate <=> D-Glucuronate + Maltose 6'-phosphate

79655. R79060
   Ethanolamine + 1-Phospho-alpha-D-galacturonate <=> D-Glucuronate + Ethanolamine phosphate

79656. R79391
   N-Acylsphingosine + 1-Phospho-alpha-D-galacturonate <=> D-Glucuronate + Ceramide 1-phosphate

79657. R79891
   D-Glucono-1,5-lactone + 1-Phospho-alpha-D-galacturonate <=> D-Glucuronate + D-Glucono-1,5-lactone 6-phosphate

79658. R79846
   D-Glucono-1,5-lactone + Dihydrostreptomycin 3'alpha,6-bisphosphate <=> D-Glucono-1,5-lactone 6-phosphate + Dihydrostreptomycin 3'alpha-phosphate

79659. R79848
   D-Glucono-1,5-lactone + 1D-myo-Inositol 1,3,4,5,6-pentakisphosphate <=> D-Glucono-1,5-lactone 6-phosphate + 1D-myo-Inositol 1,3,4,5-tetrakisphosphate

79660. R79849
   D-Glucono-1,5-lactone + 1D-myo-Inositol 1,3,4,5,6-pentakisphosphate <=> D-Glucono-1,5-lactone 6-phosphate + 1D-myo-Inositol 1,3,4,6-tetrakisphosphate

79661. R79850
   D-Glucono-1,5-lactone + 1D-myo-Inositol 1,3,4,5,6-pentakisphosphate <=> D-Glucono-1,5-lactone 6-phosphate + 1D-myo-Inositol 3,4,5,6-tetrakisphosphate

79662. R79852
   D-Glucono-1,5-lactone + D-Ribulose 5-phosphate <=> D-Glucono-1,5-lactone 6-phosphate + Ribulose

79663. R79853
   D-Glucono-1,5-lactone + dCMP <=> Deoxycytidine + D-Glucono-1,5-lactone 6-phosphate

79664. R79854
   D-Glucono-1,5-lactone + Nicotinamide D-ribonucleotide <=> D-Glucono-1,5-lactone 6-phosphate + Nicotinamide-beta-riboside

79665. R79855
   D-Glucono-1,5-lactone + Myosin heavy-chain phosphate <=> D-Glucono-1,5-lactone 6-phosphate + Myosin heavy chain

79666. R79856
   D-Glucono-1,5-lactone + 1D-myo-Inositol 3,4,5,6-tetrakisphosphate <=> D-Glucono-1,5-lactone 6-phosphate + 1D-myo-Inositol 1,3,4-trisphosphate

79667. R79857
   D-Glucono-1,5-lactone + Adenosine 2'-phosphate <=> Adenosine + D-Glucono-1,5-lactone 6-phosphate

79668. R79858
   D-Glucono-1,5-lactone + Phytic acid <=> D-Glucono-1,5-lactone 6-phosphate + 1D-myo-Inositol 1,3,4,5,6-pentakisphosphate

79669. R79859
   D-Glucono-1,5-lactone + 6-Phospho-2-dehydro-D-gluconate <=> D-Glucono-1,5-lactone 6-phosphate + 2-Dehydro-D-galactonate

79670. R79860
   D-Glucono-1,5-lactone + Xanthosine 5'-phosphate <=> D-Glucono-1,5-lactone 6-phosphate + Xanthosine

79671. R79861
   D-Glucono-1,5-lactone + beta-D-Fructose 2,6-bisphosphate <=> D-Glucono-1,5-lactone 6-phosphate + beta-D-Fructose 2-phosphate

79672. R79862
   D-Glucono-1,5-lactone + 2-Deoxy-D-ribose 5-phosphate <=> D-Glucono-1,5-lactone 6-phosphate + Deoxyribose

79673. R79863
   D-Glucono-1,5-lactone + Deoxynucleoside 3'-phosphate <=> D-Glucono-1,5-lactone 6-phosphate + Deoxynucleoside

79674. R79864
   D-Glucono-1,5-lactone + 1-Acyl-sn-glycerol 3-phosphate <=> D-Glucono-1,5-lactone 6-phosphate + 1-Acylglycerol

79675. R79865
   D-Glucono-1,5-lactone + N-Acyl-D-mannosamine 6-phosphate <=> N-Acyl-D-mannosamine + D-Glucono-1,5-lactone 6-phosphate

79676. R79866
   D-Glucono-1,5-lactone + alpha,alpha'-Trehalose 6-phosphate <=> alpha,alpha-Trehalose + D-Glucono-1,5-lactone 6-phosphate

79677. R79867
   D-Glucono-1,5-lactone + [Acetyl-CoA carboxylase] phosphate <=> Tropomyosin + D-Glucono-1,5-lactone 6-phosphate

79678. R79868
   D-Glucono-1,5-lactone + 2-Acetyl-1-alkyl-sn-glycero-3-phosphate <=> D-Glucono-1,5-lactone 6-phosphate + 1-Alkyl-2-acetyl-sn-glycerol

79679. R79869
   D-Glucono-1,5-lactone + 3'-Deoxydihydrostreptomycin 6-phosphate <=> D-Glucono-1,5-lactone 6-phosphate + 3'-Deoxydihydrostreptomycin

79680. R79870
   D-Glucono-1,5-lactone + 1D-myo-Inositol 1,3,4,5-tetrakisphosphate <=> D-Glucono-1,5-lactone 6-phosphate + 1D-myo-Inositol 1,3,4-trisphosphate

79681. R79871
   D-Glucono-1,5-lactone + (Glycerophosphate)n <=> D-Glucono-1,5-lactone 6-phosphate + Glycerophosphoglycerol

79682. R79872
   D-Glucono-1,5-lactone + D-Ribitol 5-phosphate <=> Xylitol + D-Glucono-1,5-lactone 6-phosphate

79683. R79874
   D-Glucono-1,5-lactone + 1D-myo-Inositol 1,3,4-trisphosphate <=> D-Glucono-1,5-lactone 6-phosphate + D-myo-Inositol 1,3-bisphosphate

79684. R79875
   D-Glucono-1,5-lactone + 1D-myo-Inositol 1,3,4-trisphosphate <=> D-Glucono-1,5-lactone 6-phosphate + D-myo-Inositol 3,4-bisphosphate

79685. R79876
   D-Glucono-1,5-lactone + 3'-Ribonucleotide <=> Nucleoside + D-Glucono-1,5-lactone 6-phosphate

79686. R79877
   D-Glucono-1,5-lactone + Reduced FMN|FMNH2| <=> Reduced riboflavin + D-Glucono-1,5-lactone 6-phosphate

79687. R79878
   D-Glucono-1,5-lactone + 5-Amino-6-(5'-phospho-D-ribitylamino)uracil <=> D-Glucono-1,5-lactone 6-phosphate + 5-Amino-6-(1-D-ribitylamino)uracil

79688. R79879
   D-Glucono-1,5-lactone + Dihydrostreptomycin 6,3''-bis-phosphate <=> Dihydrostreptomycin 6-phosphate + D-Glucono-1,5-lactone 6-phosphate

79689. R75780
   N-Acetyl-D-glucosamine + Dihydrostreptomycin 6,3''-bis-phosphate <=> N-Acetyl-D-glucosamine 6-phosphate + Dihydrostreptomycin 6-phosphate

79690. R75964
   GMP + Dihydrostreptomycin 6-phosphate <=> Guanosine + Dihydrostreptomycin 3'alpha,6-bisphosphate

79691. R75740
   N-Acetyl-D-glucosamine + Dihydrostreptomycin 3'alpha,6-bisphosphate <=> N-Acetyl-D-glucosamine 6-phosphate + Dihydrostreptomycin 3'alpha-phosphate

79692. R75991
   GMP + Dihydrostreptomycin <=> Guanosine + Dihydrostreptomycin 3'alpha-phosphate

79693. R76189
   GMP + Dihydrostreptomycin 3'alpha,6-bisphosphate <=> GDP + Dihydrostreptomycin 3'alpha-phosphate

79694. R76435
   Glycolate + Dihydrostreptomycin 3'alpha,6-bisphosphate <=> 2-Phosphoglycolate + Dihydrostreptomycin 3'alpha-phosphate

79695. R76751
   Diacylglycerol + Dihydrostreptomycin 3'alpha,6-bisphosphate <=> Phosphatidate + Dihydrostreptomycin 3'alpha-phosphate

79696. R77109
   Hydroxypyruvate + Dihydrostreptomycin 3'alpha,6-bisphosphate <=> 3-Phosphonooxypyruvate + Dihydrostreptomycin 3'alpha-phosphate

79697. R77080
   Hydroxypyruvate + dUMP <=> Deoxyuridine + 3-Phosphonooxypyruvate

79698. R77081
   Hydroxypyruvate + Sedoheptulose 1,7-bisphosphate <=> 3-Phosphonooxypyruvate + Sedoheptulose 1-phosphate

79699. R77082
   Hydroxypyruvate + Sedoheptulose 1,7-bisphosphate <=> 3-Phosphonooxypyruvate + Sedoheptulose 7-phosphate

79700. R77083
   Hydroxypyruvate + Deoxyribonucleotide <=> Deoxynucleoside + 3-Phosphonooxypyruvate

79701. R75713
   N-Acetyl-D-glucosamine + Deoxyribonucleotide <=> N-Acetyl-D-glucosamine 6-phosphate + Deoxynucleoside

79702. R75762
   N-Acetyl-D-glucosamine + Deoxynucleoside 3'-phosphate <=> N-Acetyl-D-glucosamine 6-phosphate + Deoxynucleoside

79703. R76033
   GMP + Deoxynucleoside <=> Guanosine + Deoxyribonucleotide

79704. R75927
   GMP + Pyridoxamine <=> Guanosine + Pyridoxamine phosphate

79705. R75928
   2 GMP <=> GDP + Guanosine

79706. R75936
   GMP + Propane-1,2-diol <=> Guanosine + Propane-1,2-diol 1-phosphate

79707. R77292
   5'-Phosphomononucleotide + Propane-1,2-diol <=> Nucleoside + Propane-1,2-diol 1-phosphate

79708. R77783
   3'-Phosphooligonucleotide + Propane-1,2-diol <=> 3'-Phosphopolynucleotide + Propane-1,2-diol 1-phosphate

79709. R77727
   3'-Phosphooligonucleotide + di-trans,poly-cis-Undecaprenol <=> all-trans-Undecaprenyl phosphate + 3'-Phosphopolynucleotide

79710. R77729
   3'-Phosphooligonucleotide + 8-Oxo-dGMP <=> 3'-Phosphopolynucleotide + 8-Oxo-dGDP

79711. R77265
   5'-Phosphomononucleotide + 8-Oxo-dGMP <=> Nucleoside + 8-Oxo-dGDP

79712. R77730
   3'-Phosphooligonucleotide + 8-Oxo-dGMP <=> RNA + 8-Oxo-dGDP

79713. R79596
   3-Phospho-D-glycerate + 8-Oxo-dGMP <=> D-Glycerate + 8-Oxo-dGDP

79714. R79995
   D-Ribulose 5-phosphate + 8-Oxo-dGMP <=> Ribulose + 8-Oxo-dGDP

79715. R81202
   dCMP + 8-Oxo-dGMP <=> Deoxycytidine + 8-Oxo-dGDP

79716. R84823
   6-Phospho-D-gluconate + 8-Oxo-dGMP <=> D-Gluconic acid + 8-Oxo-dGDP

79717. R85203
   5'-Phosphooligonucleotide + 8-Oxo-dGMP <=> 5'-Phospho-DNA + 8-Oxo-dGDP

79718. R85379
   D-Glucosamine 6-phosphate + 8-Oxo-dGMP <=> D-Glucosamine + 8-Oxo-dGDP

79719. R85468
   D-Fructose 1,6-bisphosphate + 8-Oxo-dGMP <=> D-Fructose 1-phosphate + 8-Oxo-dGDP

79720. R85634
   N-Acetyl-D-glucosamine 6-phosphate + 8-Oxo-dGMP <=> N-Acetyl-D-glucosamine + 8-Oxo-dGDP

79721. R75705
   N-Acetyl-D-glucosamine + D-Fructose 1,6-bisphosphate <=> N-Acetyl-D-glucosamine 6-phosphate + D-Fructose 1-phosphate

79722. R75711
   N-Acetyl-D-glucosamine + Sedoheptulose 1,7-bisphosphate <=> N-Acetyl-D-glucosamine 6-phosphate + Sedoheptulose 1-phosphate

79723. R75712
   N-Acetyl-D-glucosamine + Sedoheptulose 1,7-bisphosphate <=> N-Acetyl-D-glucosamine 6-phosphate + Sedoheptulose 7-phosphate

79724. R75714
   N-Acetyl-D-glucosamine + alpha-D-Ribose 1-phosphate <=> D-Ribose + N-Acetyl-D-glucosamine 6-phosphate

79725. R75088
   D-Ribose + Guanosine 3',5'-bis(diphosphate) <=> GDP + D-Ribose 5-diphosphate

79726. R75116
   D-Ribose + dCDP <=> Deoxycytidine + D-Ribose 5-diphosphate

79727. R75527
   IMP + dCDP <=> ITP + Deoxycytidine

79728. R75751
   N-Acetyl-D-glucosamine + dCMP <=> N-Acetyl-D-glucosamine 6-phosphate + Deoxycytidine

79729. R75715
   N-Acetyl-D-glucosamine + D-Mannitol 1-phosphate <=> N-Acetyl-D-glucosamine 6-phosphate + Mannitol

79730. R75716
   N-Acetyl-D-glucosamine + 3'-AMP <=> Adenosine + N-Acetyl-D-glucosamine 6-phosphate

79731. R75756
   N-Acetyl-D-glucosamine + Adenosine 2'-phosphate <=> Adenosine + N-Acetyl-D-glucosamine 6-phosphate

79732. R76157
   GMP + 3'-AMP <=> GDP + Adenosine